1229492.3 (emmamglass/PATHGENN): genome-scale metabolic model of Staphylococcus aureus 08BA02176
File 1229492.3.sbml in the GitHub repository emmamglass/PATHGENN.

The model has 1173 reactions, 1235 metabolites and 868 genes. Metabolites by compartment: cytosol 1187, extracellular 48.
The model file names no subsystems; reactions are grouped by the subsystem or pathway that their identifiers have in BiGG, VMH, KEGG or MetaCyc, so a group may be only a fragment of its pathway.

Subsystems (reactions, genes):
- Reactions with no subsystem: 102, 119
- Purine metabolism: 82, 76
- Pyrimidine metabolism: 70, 54
- Exchange and demand reactions: 49, 0
- Transport: 41, 0
- Fatty acid biosynthesis: 40, 18
- Arginine and proline metabolism: 33, 40
- Glycolysis / Gluconeogenesis: 31, 54
- Glycine, serine and threonine metabolism: 28, 33
- Cysteine and methionine metabolism: 24, 27
- Porphyrin and chlorophyll metabolism: 21, 29
- Ubiquinone and other terpenoid-quinone biosynthesis: 21, 22
- Metabolism of xenobiotics by cytochrome P450: 20, 6
- Pentose phosphate pathway: 19, 28
- Phenylalanine, tyrosine and tryptophan biosynthesis: 19, 24
- Fatty acid elongation: 19, 5
- Amino sugar and nucleotide sugar metabolism: 18, 23
- Alanine, aspartate and glutamate metabolism: 17, 23
- Glycerophospholipid metabolism: 16, 21
- Valine, leucine and isoleucine biosynthesis: 16, 9
- Folate biosynthesis: 16, 14
- Histidine metabolism: 15, 18
- Pyruvate metabolism: 14, 25
- Valine, leucine and isoleucine degradation: 14, 11
- Nicotinate and nicotinamide metabolism: 14, 17
- Pantothenate and CoA biosynthesis: 14, 14
- Galactose metabolism: 13, 19
- Terpenoid backbone biosynthesis: 13, 12
- One carbon pool by folate: 13, 11
- Starch and sucrose metabolism: 12, 15
- Citrate cycle (TCA cycle): 12, 15
- Phenylalanine metabolism: 12, 19
- Tryptophan metabolism: 12, 16
- Lysine biosynthesis: 11, 15
- Riboflavin metabolism: 10, 15
- Drug metabolism - other enzymes: 10, 11
- Fructose and mannose metabolism: 9, 16
- Pentose and glucuronate interconversions: 9, 13
- Methane metabolism: 9, 10
- Thiamine metabolism: 9, 12
- Glycerolipid metabolism: 9, 18
- Propanoate metabolism: 8, 10
- Glutathione metabolism: 8, 6
- Benzoate degradation: 8, 10
- Chlorocyclohexane and chlorobenzene degradation: 8, 7
- Peptidoglycan biosynthesis: 7, 10
- Selenocompound metabolism: 7, 24
- Vitamin B6 metabolism: 7, 8
- Glyoxylate and dicarboxylate metabolism: 7, 18
- Fatty Acid Degradation: 7, 13
- Glucosinolate biosynthesis: 6, 1
- Butanoate metabolism: 6, 5
- Limonene and pinene degradation: 6, 10
- Biotin metabolism: 6, 6
- beta-Alanine metabolism: 5, 7
- Streptomycin biosynthesis: 5, 12
- Nitrogen metabolism: 4, 12
- Chloroalkane and chloroalkene degradation: 4, 8
- D-Alanine metabolism: 4, 8
- Sulfur metabolism: 4, 9
- Drug metabolism - cytochrome P450: 4, 6
- Nitrotoluene degradation: 4, 2
- Aminobenzoate degradation: 4, 5
- Primary bile acid biosynthesis: 4, 1
- Ascorbate and aldarate metabolism: 3, 11
- Inositol phosphate metabolism: 3, 4
- D-Glutamine and D-glutamate metabolism: 3, 4
- D-Arginine and D-ornithine metabolism: 3, 2
- Taurine and hypotaurine metabolism: 3, 4
- Cyanoamino acid metabolism: 3, 2
- Tyrosine metabolism: 3, 6
- alpha-Linolenic acid metabolism: 3, 1
- staphyloxanthin biosynthesis: 3, 1
- Carotenoid biosynthesis: 3, 2
- Styrene degradation: 3, 5
- Xylene degradation: 3, 3
- Ether lipid metabolism: 2, 2
- Sphingolipid metabolism: 2, 2
- Carbon fixation in photosynthetic organisms: 2, 4
- Phenylpropanoid biosynthesis: 2, 2
- Lipoic acid metabolism: 2, 4
- Caprolactam degradation: 2, 6
- Arachidonic acid metabolism: 2, 2
- Naphthalene degradation: 2, 4
- Geraniol degradation: 2, 1
- molybdenum cofactor biosynthesis: 2, 4
- Lipopolysaccharide biosynthesis: 2, 2
- Fluorobenzoate degradation: 2, 1
- Toluene degradation: 2, 1
- Aminoacyl-tRNA biosynthesis: 2, 3
- capsaicin biosynthesis: 2, 0
- beta-alanine biosynthesis II: 1, 3
- Biosynthesis of ansamycins: 1, 2
- Polyketide sugar unit biosynthesis: 1, 1
- C5-Branched dibasic acid metabolism: 1, 2
- Steroid degradation: 1, 1
- pyruvate fermentation to acetate and lactate I: 1, 5
- Synthesis and degradation of ketone bodies: 1, 2
- Biosynthesis of unsaturated fatty acids: 1, 5
- glycerol degradation V: 1, 5
- Lysine degradation: 1, 1
- superpathway of seleno-compound metabolism: 1, 3
- enterobacterial common antigen biosynthesis: 1, 1
- trehalose degradation I (low osmolarity): 1, 1
- Retinol metabolism: 1, 3
- ribose phosphorylation: 1, 1
- Ethylbenzene degradation: 1, 1
- Butirosin and neomycin biosynthesis: 1, 4
- citrate lyase activation: 1, 1
- base-degraded thiamine salvage: 1, 1
- superpathway of cytosolic glycolysis (plants), pyruvate dehydrogenase and TCA cycle: 1, 4
- Penicillin and cephalosporin biosynthesis: 1, 1
- 4-hydroxyphenylacetate degradation: 1, 1
- Phosphonate and phosphinate metabolism: 1, 1
- Steroid hormone biosynthesis: 1, 1
- fatty acid beta-oxidation II (peroxisome): 1, 1
- Carbon fixation pathways in prokaryotes: 1, 1
- Steroid biosynthesis: 1, 1
- unsaturated, even numbered fatty acid beta-oxidation: 1, 1
- N-Glycan biosynthesis: 1, 1
- iron reduction and absorption: 1, 0
- L-lysine biosynthesis I: 1, 0
- nitrate reduction I (denitrification): 1, 0
- rubber biosynthesis: 1, 0
- poly(ribitol phosphate) wall teichoic acid biosynthesis I (B. subtilis): 1, 0
- nitrite-dependent anaerobic methane oxidation: 1, 0
- hydrogen production I: 1, 0
- L-methionine biosynthesis IV (archaea): 1, 0
- superpathway of fatty acid biosynthesis initiation (E. coli): 1, 0

Biomass reaction Biomass Reaction: 0.4 Protein biosynthesis + 0.15 RNA transcription + 0.05 DNA replication + 0.05 Lipid + 0.2 Cell Wall polymer + 0.2 Cofactor Pool + 20 H2O + 20 ATP => Biomass + 20 ADP + 20 Phosphate